A KEGG organism pathway
Organism: Methanothermobacter sp. MT-2 (Prokaryotes > Archaea > Methanobacteriota > Methanothermobacter)
Genes are placed on KEGG's reference pathway by orthology. The organism may not use every step.

[Reaction sequence 1]
1) Phosphoenolpyruvate + CO2 => Oxaloacetate. Orthophosphate + Oxaloacetate <=> H2O + Phosphoenolpyruvate + CO2 (R00345, EC 4.1.1.31). Catalysed by phosphoenolpyruvate carboxylase: METMT2_0997.
2) Oxaloacetate <=> (S)-Malate. (S)-Malate + NAD+ <=> Oxaloacetate + NADH + H+ (R00342, EC 1.1.1.37). Catalysed by malate dehydrogenase: METMT2_0653.

[Further reactions]
* Pyruvate <=> Acetyl-CoA. 2 Reduced ferredoxin + Acetyl-CoA + CO2 + 2 H+ <=> 2 Oxidized ferredoxin + Pyruvate + CoA (R01196, EC 1.2.7.1, 1.2.7.11). Catalysed by pyruvate ferredoxin oxidoreductase alpha subunit: METMT2_1547; pyruvate ferredoxin oxidoreductase beta subunit: METMT2_1548; pyruvate ferredoxin oxidoreductase delta subunit: METMT2_1546; pyruvate ferredoxin oxidoreductase gamma subunit: METMT2_1545; 2-oxoglutarate/2-oxoacid ferredoxin oxidoreductase subunit alpha: METMT2_1059; 2-oxoglutarate/2-oxoacid ferredoxin oxidoreductase subunit beta: METMT2_1060.
* Enzyme N6-(dihydrolipoyl)lysine <=> Enzyme N6-(lipoyl)lysine. Enzyme N6-(dihydrolipoyl)lysine + NAD+ <=> Enzyme N6-(lipoyl)lysine + NADH + H+ (R07618, EC 1.8.1.4). Catalysed by dihydrolipoyl dehydrogenase: METMT2_1484.
* Pyruvate <=> Phosphoenolpyruvate. ATP + Pyruvate + H2O <=> AMP + Phosphoenolpyruvate + Orthophosphate (R00199, EC 2.7.9.2). Catalysed by pyruvate, water dikinase: METMT2_0509, METMT2_1137.
* Acetyl phosphate => Acetate. Acetyl phosphate + H2O <=> Acetate + Orthophosphate (R00317, EC 3.6.1.7). Catalysed by acylphosphatase: METMT2_1098.
* Acetate <=> Acetyl adenylate. ATP + Acetate <=> Diphosphate + Acetyl adenylate (R00316, EC 6.2.1.1). Catalysed by acetyl-CoA synthetase: METMT2_0128, METMT2_0340, METMT2_0662.
* Acetyl adenylate <=> Acetyl-CoA. Acetyl adenylate + CoA <=> AMP + Acetyl-CoA (R00236, EC 6.2.1.1). Catalysed by acetyl-CoA synthetase: METMT2_0128, METMT2_0340, METMT2_0662.
* Acetyl-CoA => Acetoacetyl-CoA. 2 Acetyl-CoA <=> CoA + Acetoacetyl-CoA (R00238, EC 2.3.1.9). Catalysed by acetyl-CoA C-acetyltransferase: METMT2_0860.
* Acetyl-CoA => (R)-2-Hydroxybutane-1,2,4-tricarboxylate. Acetyl-CoA + H2O + 2-Oxoglutarate <=> (R)-2-Hydroxybutane-1,2,4-tricarboxylate + CoA (R00271, EC 2.3.3.14). Catalysed by methanogen homocitrate synthase: METMT2_1469.
* Pyruvate => Oxaloacetate. ATP + Pyruvate + HCO3- <=> ADP + Orthophosphate + Oxaloacetate (R00344, EC 6.4.1.1). Catalysed by pyruvate carboxylase subunit A: METMT2_0248; pyruvate carboxylase subunit B: METMT2_1127.
* Acetyl-CoA => alpha-Isopropylmalate. alpha-Isopropylmalate + CoA <=> Acetyl-CoA + 3-Methyl-2-oxobutanoic acid + H2O (R01213, EC 2.3.3.13). Catalysed by 2-isopropylmalate synthase: METMT2_1363.
* (S)-Malate <=> Fumarate. (S)-Malate <=> Fumarate + H2O (R01082, EC 4.2.1.2). Catalysed by fumarate hydratase subunit alpha: METMT2_0981, METMT2_1551; fumarate hydratase subunit beta: METMT2_0242, METMT2_1135.
* (R)-S-Lactoylglutathione => (R)-Lactate. (R)-S-Lactoylglutathione + H2O <=> Glutathione + (R)-Lactate (R01736, EC 3.1.2.6). Catalysed by hydroxyacylglutathione hydrolase: METMT2_1270.
* (S)-Lactaldehyde => (S)-Lactate. (S)-Lactaldehyde + NAD+ + H2O <=> (S)-Lactate + NADH + H+ (R01446, EC 1.2.1.22). Catalysed by lactaldehyde dehydrogenase: METMT2_1009.
* (R)-S-Lactoylglutathione <=> Methylglyoxal. (R)-S-Lactoylglutathione <=> Glutathione + Methylglyoxal (R02530, EC 4.4.1.5). Catalysed by lactoylglutathione lyase: METMT2_0093.

[Compounds on the reference map, across all species]
Pyruvate; Acetyl-CoA; Acetate; Oxaloacetate; Succinate; Formate; Thiamin diphosphate; Phosphoenolpyruvate; Malonyl-CoA; Acetaldehyde; Fumarate; (S)-Malate; (S)-Lactate; Acetyl phosphate; (R)-Lactate; Acetoacetyl-CoA; (S)-Lactaldehyde; Ethanol; Methylglyoxal; (R)-Lactaldehyde; (R)-2-Hydroxybutane-1,2,4-tricarboxylate; (R)-2-Ethylmalate; alpha-Isopropylmalate; Acetylenedicarboxylate; (R)-S-Lactoylglutathione; 2-Hydroxyethylenedicarboxylate; 2-(alpha-Hydroxyethyl)thiamine diphosphate; Acetyl adenylate; 2-Propylmalate; Enzyme N6-(lipoyl)lysine; Enzyme N6-(dihydrolipoyl)lysine; [Dihydrolipoyllysine-residue acetyltransferase] S-acetyldihydrolipoyllysine

This pathway is Pyruvate metabolism - Methanothermobacter sp. MT-2.
KEGG pathway metz00620
Class: Metabolism > Carbohydrate metabolism

[Modules complete in this genome]
* CAM (Crassulacean acid metabolism), dark (M00168)
* Pyruvate oxidation, pyruvate => acetyl-CoA (M00307)

[Related pathways]
* Glycolysis / Gluconeogenesis; Citrate cycle (TCA cycle); Fatty acid biosynthesis; Alanine, aspartate and glutamate metabolism; Glycine, serine and threonine metabolism; Valine, leucine and isoleucine biosynthesis; Lysine biosynthesis; Glyoxylate and dicarboxylate metabolism; Propanoate metabolism; Butanoate metabolism; Nicotinate and nicotinamide metabolism
